pyridoxal 5'-phosphate salvage I in Pseudomonas putida KT2440
Subsystem of RA8 (SystemsBioinformatics/pub-data), a genome-scale metabolic model of Pseudomonas putida KT2440. It holds 3 reactions and 2 genes.

1. pyridoxal kinase (PYRIDOXKIN-RXN), EC 2.7.1.35
   ATP + pyridoxal -> ADP + H+ + pyridoxal 5'-phosphate  (system)
   Genes: PP_5357

2. pyridoxine 5'-phosphate oxidase I;pyridoxine 5'-phosphate oxidase II;pyridoxine-5'-phosphate oxidase (PNPOXI-RXN), EC 1.4.3.5
   oxygen + pyridoxine 5'-phosphate -> hydrogen peroxide + pyridoxal 5'-phosphate  (system)
   Genes: PP_1129

3. pyridoxiamine 5'- phosphate oxidase;pyridoxamine 5'-phosphate oxidase;pyridoxine-5'-phosphate oxidase (PMPOXI-RXN), EC 1.4.3.5
   oxygen + pyridoxamine 5'-phosphate + H2O -> ammonium + hydrogen peroxide + pyridoxal 5'-phosphate  (system)
   Genes: PP_1129

Genes: PP_5357, PP_1129